One subsystem of bsubtilis (hollowjellyfish0405/GEM-Analysis-gapseq-AlphaGEM-Zebrafish), a genome-scale metabolic model of an organism or community that the file does not name: 13 reactions and 8 genes.

- D-Glucose + ATP => H+ + ADP + D-glucose-6-phosphate in the cytosol. ATP:D-glucose 6-phosphotransferase (EC 2.7.1.1, 2.7.1.2), encoded by sp_P54495_P54495.
- D-glucose-6-phosphate <=> D-fructose-6-phosphate in the cytosol. D-glucose-6-phosphate aldose-ketose-isomerase (EC 5.3.1.9), encoded by sp_P80860_P80860.
- beta-D-Glucose 6-phosphate <=> D-fructose-6-phosphate in the cytosol. beta-D-Glucose 6-phosphate ketol-isomerase (EC 5.3.1.9), encoded by sp_P80860_P80860.
- D-glucose-6-phosphate <=> beta-D-Glucose 6-phosphate in the cytosol. alpha-D-Glucose 6-phosphate ketol-isomerase (EC 5.3.1.9), encoded by sp_P80860_P80860.
- H2O + D-Glucosamine phosphate => NH3 + D-fructose-6-phosphate in the cytosol. D-glucosamine-6-phosphate aminohydrolase (ketol isomerizing) (EC 3.5.99.6, 5.3.1.10), encoded by sp_O31458_O31458 or sp_O35000_O35000.
- beta-D-Glucose + ATP => H+ + ADP + beta-D-Glucose 6-phosphate in the cytosol. ATP:beta-D-glucose 6-phosphotransferase (EC 2.7.1.1, 2.7.1.2), encoded by sp_P54495_P54495.
- Acetyl-CoA + D-Glucosamine phosphate => H+ + CoA + N-Acetyl-D-glucosamine 6-phosphate in the cytosol. Acetyl-CoA:D-glucosamine-6-phosphate N-acetyltransferase (EC 2.3.1.4), encoded by sp_Q796K9_Q796K9.
- N-Acetyl-D-glucosamine 6-phosphate <=> N-Acetyl-D-glucosamine1-phosphate in the cytosol. N-Acetyl-D-glucosamine 1-phosphate 1,6-phosphomutase (EC 5.4.2.3, 2.7.5.2), encoded by sp_O34824_O34824.
- UTP + N-Acetyl-D-glucosamine1-phosphate <=> PPi + UDP-N-acetylglucosamine in the cytosol. UTP:N-acetyl-alpha-D-glucosamine-1-phosphate uridylyltransferase (EC 2.7.7.23), encoded by sp_P14192_P14192.
- UDP-N-acetylglucosamine <=> UDP-N-acetyl-D-galactosamine in the cytosol. UDP-N-acetyl-D-glucosamine 4-epimerase (EC 5.1.3.7), encoded by sp_P55180_P55180.
- H2O + D-Glucosamine phosphate => NH3 + 6-O-phosphonato-beta-D-fructofuranose in the cytosol. D-glucosamine-6-phosphate aminohydrolase (ketol isomerizing) (EC 3.5.99.6, 5.3.1.10), encoded by sp_O31458_O31458 or sp_O35000_O35000.
- 6-O-phosphonato-alpha-D-glucopyranose <=> 6-O-phosphonato-beta-D-fructofuranose in the cytosol. alpha-D-Glucose 6-phosphate ketol-isomerase (EC 5.3.1.9), encoded by sp_P80860_P80860.
- ATP + ALPHA-D-GLUCOSE => H+ + ADP + 6-O-phosphonato-alpha-D-glucopyranose in the cytosol. ATP:alpha-D-glucose 6-phosphotransferase (EC 2.7.1.1, 2.7.1.2), encoded by sp_P54495_P54495.

Subsystem: UDP-N-acetyl-D-galactosamine biosynthesis II